One subsystem of KBase model GCF_000017705.1, a genome-scale metabolic model of Vibrio campbellii ATCC BAA-1116: 12 reactions and 14 genes.
The model file names no subsystems; reactions are grouped by the subsystem or pathway that their identifiers have in BiGG, VMH, KEGG or MetaCyc, so a group may be only a fragment of its pathway.

1. 2-Methyl-3-oxopropanoate:NAD+ oxidoreductase (CoA-propanoylating), EC 1.2.1.27
   NAD + CoA + 3-Oxo-2-methylpropanoate ⇌ NADH + CO2 + Propionyl-CoA  (cytosol)
   Genes: VIBHAR_RS20675

2. propanoyl-CoA:oxaloacetate C-propanoyltransferase (thioester-hydrolysing, 1-carboxyethyl-forming), EC 2.3.3.5, 4.1.3.31
   H2O + Oxaloacetate + Propionyl-CoA → CoA + H+ + 2-Methylcitrate  (cytosol)
   Genes: VIBHAR_RS11250

3. 2-Hydroxybutane-1,2,3-tricarboxylate hydro-lyase, EC 4.2.1.79
   2-Methylcitrate ⇌ H2O + cis-2-Methylaconitate  (cytosol)
   Genes: VIBHAR_RS11245

4. (2S,3R)-3-Hydroxybutane-1,2,3-tricarboxylate hydro-lyase, EC 4.2.1.99
   Methylisocitrate ⇌ H2O + cis-2-Methylaconitate  (cytosol)
   Genes: VIBHAR_RS16090

5. propanoyl-CoA:formate C-propanoyltransferase, EC 2.3.1.-, 2.3.1.54
   CoA + 2-Oxobutyrate ⇌ Formate + Propionyl-CoA  (cytosol)
   Genes: VIBHAR_RS04465 and VIBHAR_RS13840 and VIBHAR_RS07280

6. propanoyl-CoA:phosphate propanoyltransferase, EC 2.3.1.-, 2.3.1.222, 2.3.1.8
   Phosphate + Propionyl-CoA ⇌ CoA + Propionyl phosphate  (cytosol)
   Genes: VIBHAR_RS13740

7. ATP:propanoate phosphotransferase, EC 2.7.2.1, 2.7.2.15
   ATP + Propionate ⇌ ADP + Propionyl phosphate  (cytosol)
   Genes: VIBHAR_RS13735

8. Propanoate:CoA ligase (ADP-forming), EC 6.2.1.13
   ATP + CoA + Propionate ⇌ ADP + Phosphate + Propionyl-CoA  (cytosol)
   Genes: VIBHAR_RS11235 and VIBHAR_RS00820 and VIBHAR_RS07690

9. (2S,3R)-3-hydroxybutane-1,2,3-tricarboxylate pyruvate-lyase (succinate-forming), EC 4.1.3.30
   Methylisocitrate ⇌ Pyruvate + Succinate  (cytosol)
   Genes: VIBHAR_RS11255

10. glycerone-phosphate phosphate-lyase (methylglyoxal-forming), EC 4.2.3.3
   Glycerone-phosphate → Phosphate + 2-Oxopropanal  (cytosol)
   Genes: VIBHAR_RS23405

11. ATP:propanoate adenylyltransferase, EC 6.2.1.1, 6.2.1.17
   PPi + Propionyladenylate → ATP + Propionate  (cytosol)
   Genes: VIBHAR_RS00820 and VIBHAR_RS07690

12. Propionyladenylate:CoA propionyltransferase, EC 6.2.1.1, 6.2.1.17
   CoA + Propionyladenylate → AMP + H+ + Propionyl-CoA  (cytosol)
   Genes: VIBHAR_RS00820 and VIBHAR_RS07690

Subsystem: Propanoate metabolism